AGORA 1.03 Shigella flexneri 2002017: Transport, extracellular (part 1 of 2)
Organism: Shigella flexneri 2002017
227 reactions and 213 genes.

- meso-2,6-Diaminoheptanedioate [extracellular space] + H+ [extracellular space] <=> meso-2,6-Diaminoheptanedioate [cytosol] + H+ [cytosol]. meso-2,6-Diaminoheptanedioate transport via proton symport, reversible, no gene assigned.
- 2-Hydroxyphenylacetate [extracellular space] + H+ [extracellular space] <=> 2-Hydroxyphenylacetate [cytosol] + H+ [cytosol]. 2-Hydroxyphenylacetate transport in via proton symport reversible, no gene assigned.
- 3-Hydroxyphenylacetate [extracellular space] + H+ [extracellular space] <=> 3-Hydroxyphenylacetate [cytosol] + H+ [cytosol]. 3-Hydroxyphenylacetate transport in via proton symport reversible, no gene assigned.
- (3,4-dihydroxyphenyl)acetate [extracellular space] + H+ [extracellular space] <=> (3,4-dihydroxyphenyl)acetate [cytosol] + H+ [cytosol]. (3,4-dihydroxyphenyl)acetate transport in via proton symport reversible, no gene assigned.
- L-dopa [extracellular space] + H+ [extracellular space] => L-dopa [cytosol] + H+ [cytosol]. L-Dopa transport in via proton symport, no gene assigned.
- 3-methyl-2-oxopentanoate [extracellular space] + H+ [extracellular space] <=> 3-methyl-2-oxopentanoate [cytosol] + H+ [cytosol]. 3-Methyl-2-oxopentanoate transport via proton symport reversible, no gene assigned.
- 4-Aminobenzoate [extracellular space] + H+ [extracellular space] => 4-Aminobenzoate [cytosol] + H+ [cytosol]. 4-aminobenzoic acid transport via proton symport, no gene assigned.
- 4-hydroxybenzoate [extracellular space] + H+ [extracellular space] <=> 4-hydroxybenzoate [cytosol] + H+ [cytosol]. 4-Hydroxybenzoate transport via proton symport, no gene assigned.
- 5-hydroxy-L-tryptophan [extracellular space] + H+ [extracellular space] => 5-hydroxy-L-tryptophan [cytosol] + H+ [cytosol]. L-Dopa transport in via proton symport, no gene assigned.
- 5-Methylthioadenosine [extracellular space] <=> 5-Methylthioadenosine [cytosol]. Transport of 5-S-Methyl-5-Thioadenosine, no gene assigned.
- acetaldehyde [extracellular space] <=> acetaldehyde [cytosol]. Acetaldehyde Reversible Transport, no gene assigned.
- N-acetyl-D-glucosamine [extracellular space] + Phosphoenolpyruvate [cytosol] => N-acetyl-D-glucosamine 6-phosphate(2-) [cytosol] + pyruvate [cytosol]. N-Acetyl-D-glucosamine transport via PEP:Pyr PTS, encoded by g.2556.peg.5377 and (g.2556.peg.2217 or g.2556.peg.4737 or g.2556.peg.2893 or g.2556.peg.4727) and g.2556.peg.5377 and unknown gene.
- N-acetylneuraminate [extracellular space] + ATP [cytosol] + H2O [cytosol] => N-acetylneuraminate [cytosol] + ADP [cytosol] + H+ [cytosol] + phosphate [cytosol]. N-acetylneuraminic acid uptake via ABC transporter, no gene assigned.
- acetate [extracellular space] + H+ [extracellular space] <=> acetate [cytosol] + H+ [cytosol]. Acetate Reversible Transport via Proton Symport, no gene assigned.
- Adenosine [extracellular space] + H+ [extracellular space] <=> Adenosine [cytosol] + H+ [cytosol]. Adenosine Transport Cnt3, encoded by g.2556.peg.2892 or g.2556.peg.2975.
- Adenosylcobalamin [extracellular space] + ATP [cytosol] + H2O [cytosol] => Adenosylcobalamin [cytosol] + ADP [cytosol] + H+ [cytosol] + phosphate [cytosol]. Adenosylcobalamin transport via ABC system, encoded by g.2556.peg.375 and g.2556.peg.56 and g.2556.peg.211.
- 2-Oxoglutarate [extracellular space] + H+ [extracellular space] <=> 2-Oxoglutarate [cytosol] + H+ [cytosol]. 2-oxoglutarate reversible transport via symport, encoded by g.2556.peg.57 or g.2556.peg.2920.
- L-alanyl-L-aspartate [extracellular space] + ATP [cytosol] + H2O [cytosol] => ADP [cytosol] + L-alanyl-L-aspartate [cytosol] + H+ [cytosol] + phosphate [cytosol]. L-alanyl-L-aspartate transport via ABC system, encoded by g.2556.peg.529 or g.2556.peg.188 or g.2556.peg.381 or g.2556.peg.3647 or (g.2556.peg.3149 or g.2556.peg.919).
- L-alanyl-L-glutamine [extracellular space] + ATP [cytosol] + H2O [cytosol] => ADP [cytosol] + L-alanyl-L-glutamine [cytosol] + H+ [cytosol] + phosphate [cytosol]. L-alanyl-L-glutamine transport via ABC system, encoded by g.2556.peg.529 or g.2556.peg.188 or g.2556.peg.381 or g.2556.peg.3647 or (g.2556.peg.919 or g.2556.peg.3149).
- L-alanyl-L-glutamate [extracellular space] + ATP [cytosol] + H2O [cytosol] => ADP [cytosol] + L-alanyl-L-glutamate [cytosol] + H+ [cytosol] + phosphate [cytosol]. L-alanyl-L-glutamate transport via ABC system, encoded by g.2556.peg.529 or g.2556.peg.188 or g.2556.peg.381 or g.2556.peg.3647 or (g.2556.peg.919 or g.2556.peg.3149).
- L-alanylglycine [extracellular space] + ATP [cytosol] + H2O [cytosol] => ADP [cytosol] + L-alanylglycine [cytosol] + H+ [cytosol] + phosphate [cytosol]. L-alanylglycine transport via ABC system, encoded by g.2556.peg.529 or g.2556.peg.188 or g.2556.peg.381 or g.2556.peg.3647 or (g.2556.peg.3149 or g.2556.peg.919).
- L-alanyl-L-histidine [extracellular space] + ATP [cytosol] + H2O [cytosol] => ADP [cytosol] + L-alanyl-L-histidine [cytosol] + H+ [cytosol] + phosphate [cytosol]. L-alanyl-L-histidine transport via ABC system, encoded by g.2556.peg.529 or g.2556.peg.188 or g.2556.peg.381 or g.2556.peg.3647 or (g.2556.peg.3149 or g.2556.peg.919).
- L-alanyl-L-leucine [extracellular space] + ATP [cytosol] + H2O [cytosol] => ADP [cytosol] + L-alanyl-L-leucine [cytosol] + H+ [cytosol] + phosphate [cytosol]. L-alanyl-L-leucine transport via ABC system, encoded by g.2556.peg.529 or g.2556.peg.188 or g.2556.peg.381 or g.2556.peg.3647 or (g.2556.peg.919 or g.2556.peg.3149).
- L-alanyl-L-threonine [extracellular space] + ATP [cytosol] + H2O [cytosol] => ADP [cytosol] + L-alanyl-L-threonine [cytosol] + H+ [cytosol] + phosphate [cytosol]. L-alanyl-L-threonine transport via ABC system, encoded by g.2556.peg.529 or g.2556.peg.188 or g.2556.peg.381 or g.2556.peg.3647 or (g.2556.peg.919 or g.2556.peg.3149).
- L-alanine [extracellular space] + H+ [extracellular space] <=> L-alanine [cytosol] + H+ [cytosol]. L-Alanine Reversible Transport via Proton Symport, encoded by g.2556.peg.5427 or g.2556.peg.5338.
- Arbutin [extracellular space] + Phosphoenolpyruvate [cytosol] => Arbutin 6-phosphate [cytosol] + pyruvate [cytosol]. arbutin transport via PEP:Pyr PTS, encoded by (g.2556.peg.2893 or g.2556.peg.4727 or g.2556.peg.4737 or g.2556.peg.2217) and g.2556.peg.3210 and g.2556.peg.3210 and unknown gene and g.2556.peg.3210.
- L-arabinose [extracellular space] + ATP [cytosol] + H2O [cytosol] => ADP [cytosol] + L-arabinose [cytosol] + H+ [cytosol] + phosphate [cytosol]. L-arabinose transport via ABC system (EC 3.6.3.17), encoded by (g.2556.peg.105 or g.2556.peg.757) or g.2556.peg.1584 or g.2556.peg.1140.
- L-arabinose [extracellular space] + H+ [extracellular space] <=> L-arabinose [cytosol] + H+ [cytosol]. L-arabinose transport via proton symport, encoded by g.2556.peg.2188 or g.2556.peg.2460.
- L-argininium(1+) [extracellular space] + ATP [cytosol] + H2O [cytosol] => ADP [cytosol] + L-argininium(1+) [cytosol] + H+ [cytosol] + phosphate [cytosol]. L-arginine transport via ABC system (EC 3.6.3.21), encoded by g.2556.peg.5443 or g.2556.peg.5221 or g.2556.peg.5446 or g.2556.peg.5103.
- L-argininium(1+) [extracellular space] + Ornithine [cytosol] <=> L-argininium(1+) [cytosol] + Ornithine [extracellular space]. Y+Lat2 Utilized Transport, encoded by g.2556.peg.1570.
- Ornithine [cytosol] + Putrescine [extracellular space] <=> Ornithine [extracellular space] + Putrescine [cytosol]. putrescine/ornithine antiporter, encoded by g.2556.peg.5354.
- Putrescine [cytosol] => Putrescine [extracellular space]. putrescine excretion (cytosol to extracellular), no gene assigned.
- ATP [cytosol] + H2O [cytosol] + Putrescine [extracellular space] => ADP [cytosol] + H+ [cytosol] + phosphate [cytosol] + Putrescine [cytosol]. Putrescine-ABC transport (EC 3.6.3.31), encoded by unknown gene and g.2556.peg.5115 and unknown gene and g.2556.peg.1439 and g.2556.peg.5206 and g.2556.peg.923 and g.2556.peg.5162.
- H+ [extracellular space] + Putrescine [extracellular space] => H+ [cytosol] + Putrescine [cytosol]. putrescine transport in via proton symport, encoded by g.2556.peg.5354.
- L-argininium(1+) [extracellular space] + H+ [extracellular space] => L-argininium(1+) [cytosol] + H+ [cytosol]. L arginine transport in via proton symport, no gene assigned.
- L-asparagine [extracellular space] + H+ [extracellular space] <=> L-asparagine [cytosol] + H+ [cytosol]. L-asparagine reversible transport via proton symport, no gene assigned.
- arsenite [extracellular space] <=> arsenite [cytosol]. arsenite transport via diffusion, encoded by g.2556.peg.3695.
- arsenate [extracellular space] <=> arsenate [cytosol]. Arsenate transport via permease, encoded by g.2556.peg.3695.
- L-aspartate(1-) [extracellular space] + ATP [cytosol] + H2O [cytosol] => ADP [cytosol] + L-aspartate(1-) [cytosol] + H+ [cytosol] + phosphate [cytosol]. L-aspartate transport via ABC system (EC 3.6.3.21), encoded by (g.2556.peg.5517 or g.2556.peg.3207) and (g.2556.peg.3393 or g.2556.peg.5466) and g.2556.peg.5098 and (g.2556.peg.5418 or g.2556.peg.3993).
- L-aspartate(1-) [extracellular space] + H+ [extracellular space] => L-aspartate(1-) [cytosol] + H+ [cytosol]. L-aspartate transport in via proton symport, encoded by unknown gene and g.2556.peg.4305.
- L-aspartate(1-) [extracellular space] + 3 H+ [extracellular space] => L-aspartate(1-) [cytosol] + 3 H+ [cytosol]. L-asparate transport via proton symport (3 H), encoded by g.2556.peg.4939 and g.2556.peg.4973.
- Cholate [extracellular space] + H+ [extracellular space] <=> Cholate [cytosol] + H+ [cytosol]. Bile acid transport, cholate, no gene assigned.
- 3alpha,12alpha-Dihydroxy-7-oxo-5beta-cholanate [extracellular space] + H+ [extracellular space] <=> 3alpha,12alpha-Dihydroxy-7-oxo-5beta-cholanate [cytosol] + H+ [cytosol]. Bile acid transport, 7-Dehydrocholate, no gene assigned.
- ATP [cytosol] + butanesulfonate [extracellular space] + H2O [cytosol] => ADP [cytosol] + butanesulfonate [cytosol] + H+ [cytosol] + phosphate [cytosol]. butanesulfonate transport via ABC system, encoded by (g.2556.peg.45 or g.2556.peg.904) and unknown gene and g.2556.peg.643.
- calcium(2+) [extracellular space] + H+ [cytosol] => calcium(2+) [cytosol] + H+ [extracellular space]. Calcium transport via proton antiport, irreversible, encoded by g.2556.peg.853.
- ATP [cytosol] + Cob(I)alamin [extracellular space] + H2O [cytosol] => ADP [cytosol] + Cob(I)alamin [cytosol] + H+ [cytosol] + phosphate [cytosol]. Cob(1)alamin transport via ABC system (EC 3.6.3.33), encoded by g.2556.peg.375 and g.2556.peg.56 and g.2556.peg.4698 and g.2556.peg.211.
- ATP [cytosol] + Cob(II)alamin [extracellular space] + H2O [cytosol] => ADP [cytosol] + Cob(II)alamin [cytosol] + H+ [cytosol] + phosphate [cytosol]. Cob(II)alamin transport via ABC system, encoded by g.2556.peg.211 and g.2556.peg.56 and g.2556.peg.375.
- ATP [cytosol] + Cadmium [cytosol] + H2O [cytosol] => ADP [cytosol] + Cadmium [extracellular space] + H+ [cytosol] + phosphate [cytosol]. cadmium transport out via ABC system (EC 3.6.3.3, 3.6.3.46), encoded by g.2556.peg.4858 or g.2556.peg.3304.
- ATP [cytosol] + L-cysteinylglycine [extracellular space] + H2O [cytosol] => ADP [cytosol] + L-cysteinylglycine [cytosol] + H+ [cytosol] + phosphate [cytosol]. L-cysteinylglycine transport via ABC system, encoded by g.2556.peg.529 or g.2556.peg.188 or g.2556.peg.381 or g.2556.peg.3647 or (g.2556.peg.3149 or g.2556.peg.919).
- CO2 [extracellular space] <=> CO2 [cytosol]. CO2 Transporter via Diffusion, encoded by unknown gene.
- Co2+ [cytosol] <=> Co2+ [extracellular space]. cobalt transport in/out via permease (no H+), encoded by g.2556.peg.3790.
- ATP [cytosol] + L-Carnitine [extracellular space] + H2O [cytosol] => ADP [cytosol] + L-Carnitine [cytosol] + H+ [cytosol] + phosphate [cytosol]. L-carnitine transport via ABC system, no gene assigned.
- L-Carnitine [extracellular space] + gamma-butyrobetaine [cytosol] <=> L-Carnitine [cytosol] + gamma-butyrobetaine [extracellular space]. Carnitine/butyrobetaine antiporter, encoded by g.2556.peg.3162.
- crotonobetaine [cytosol] => crotonobetaine [extracellular space]. Crotonobetaine transport, no gene assigned.
- L-cysteine [extracellular space] + H+ [extracellular space] <=> L-cysteine [cytosol] + H+ [cytosol]. L-cysteine reversible transport via proton symport, no gene assigned.
- Cytidine [extracellular space] + H+ [extracellular space] <=> Cytidine [cytosol] + H+ [cytosol]. Cytidine Transport in via Proton Symport, Reversible, encoded by g.2556.peg.2892 or g.2556.peg.2975.
- 2-deoxyadenosine [extracellular space] + H+ [extracellular space] <=> 2-deoxyadenosine [cytosol] + H+ [cytosol]. deoxyadenosine transport in via proton symport reversible, encoded by g.2556.peg.2975 and g.2556.peg.2892.
- D-alanine [extracellular space] + H+ [extracellular space] <=> D-alanine [cytosol] + H+ [cytosol]. D-Alanine Transport via Proton Symport, encoded by g.2556.peg.4789 or (unknown gene and g.2556.peg.4789).
- Deoxycytidine [extracellular space] + H+ [extracellular space] <=> Deoxycytidine [cytosol] + H+ [cytosol]. deoxycytidine transport in via proton symport reversible, encoded by g.2556.peg.2892 or g.2556.peg.2975.
- 2-Dehydro-3-deoxy-D-gluconate [extracellular space] + H+ [extracellular space] <=> 2-Dehydro-3-deoxy-D-gluconate [cytosol] + H+ [cytosol]. 2-dehydro-3-deoxy-D-gluconate transport via proton symport, reversible, encoded by g.2556.peg.4109 or g.2556.peg.4122.
- Deoxyguanosine [extracellular space] + H+ [extracellular space] => Deoxyguanosine [cytosol] + H+ [cytosol]. deoxyguanosine transport in via proton symport, encoded by g.2556.peg.2892 or g.2556.peg.2975.
- 2,3-dihydroxicinnamic acid [extracellular space] + H+ [extracellular space] <=> 2,3-dihydroxicinnamic acid [cytosol] + H+ [cytosol]. 2,3-dihydroxicinnamic acid transport in via proton symport reversible, no gene assigned.
- 3-(2,3-Dihydroxyphenyl)propanoate [extracellular space] + H+ [extracellular space] <=> 3-(2,3-Dihydroxyphenyl)propanoate [cytosol] + H+ [cytosol]. 3-(2,3-Dihydroxyphenyl)propanoate transport in via proton symport reversible, no gene assigned.
- Deoxyinosine [extracellular space] + H+ [extracellular space] => Deoxyinosine [cytosol] + H+ [cytosol]. deoxyinosine transport in via proton symport, encoded by g.2556.peg.2892 or g.2556.peg.2975.
- dopaminium(1+) [cytosol] + H+ [cytosol] => dopaminium(1+) [extracellular space] + H+ [extracellular space]. Dopamine transport out via proton symport, no gene assigned.
- ATP [cytosol] + 2-deoxy-D-ribose [extracellular space] + H2O [cytosol] => ADP [cytosol] + 2-deoxy-D-ribose [cytosol] + H+ [cytosol] + phosphate [cytosol]. Deoxyribose transport via ABC system, encoded by g.2556.peg.3326 and (g.2556.peg.3155 or g.2556.peg.3800 or g.2556.peg.3841) and unknown gene and g.2556.peg.3980.
- H+ [extracellular space] + D-serine [extracellular space] <=> H+ [cytosol] + D-serine [cytosol]. d_Serine transport via proton symport, encoded by g.2556.peg.4789.
- Deoxyuridine [extracellular space] + H+ [extracellular space] => Deoxyuridine [cytosol] + H+ [cytosol]. deoxyuridine transport in via proton symport, encoded by g.2556.peg.2892 or g.2556.peg.2975.
- H+ [extracellular space] + (R)-lactate [extracellular space] <=> H+ [cytosol] + (R)-lactate [cytosol]. D-Lactate Transport via Proton Symport, no gene assigned.
- ATP [cytosol] + ethanesulfonate [extracellular space] + H2O [cytosol] => ADP [cytosol] + ethanesulfonate [cytosol] + H+ [cytosol] + phosphate [cytosol]. ethanesulfonate transport via ABC system, encoded by g.2556.peg.643 and unknown gene and (g.2556.peg.45 or g.2556.peg.904).
- ethanol [extracellular space] <=> ethanol [cytosol]. Ethanol Reversible Transport, no gene assigned.
- L-Fucose 1-phosphate [extracellular space] + 2 phosphate [cytosol] <=> L-Fucose 1-phosphate [cytosol] + 2 phosphate [extracellular space]. Fucose 1-phosphate transport via phosphate antiport, encoded by g.2556.peg.3581.
- ATP [cytosol] + Fe2+ [extracellular space] + H2O [cytosol] => ADP [cytosol] + Fe2+ [cytosol] + H+ [cytosol] + phosphate [cytosol]. iron (II) transport via ABC system, encoded by g.2556.peg.3524.
- 2 Fe2+ + H+ + NAD+ <=> 2 Fe3+ + NADH in the cytosol. Fe2 NAD oxidoreductase, encoded by g.2556.peg.5389.
- ATP [cytosol] + Fe3+ [extracellular space] + H2O [cytosol] => ADP [cytosol] + Fe3+ [cytosol] + H+ [cytosol] + phosphate [cytosol]. iron (III) transport via ABC system (EC 3.6.3.30), encoded by unknown gene.
- Fe3+ [extracellular space] => Fe3+ [cytosol]. iron III transport, encoded by g.2556.peg.71 and g.2556.peg.217.
- ATP [cytosol] + Ferrichrome [extracellular space] + H2O [cytosol] => ADP [cytosol] + Ferrichrome [cytosol] + H+ [cytosol] + phosphate [cytosol]. Ferrichrome transport via ABC module, encoded by g.2556.peg.406 and g.2556.peg.235 and unknown gene and g.2556.peg.547.
- Formate [extracellular space] + H+ [extracellular space] <=> Formate [cytosol] + H+ [cytosol]. formate transport in via proton symport, no gene assigned.
- D-Fructose [extracellular space] + Phosphoenolpyruvate [cytosol] => D-Fructose 1-phosphate [cytosol] + pyruvate [cytosol]. D-fructose transport via PEP:Pyr PTS, encoded by (g.2556.peg.1016 or g.2556.peg.4683) and (g.2556.peg.4263 or g.2556.peg.1220) and (g.2556.peg.2217 or g.2556.peg.4737 or g.2556.peg.4727 or g.2556.peg.2893) and unknown gene and g.2556.peg.1220.
- Fumarate [extracellular space] + H+ [extracellular space] <=> Fumarate [cytosol] + H+ [cytosol]. fumarate reversible transport via symport, encoded by g.2556.peg.5024.
- D-Glucose 6-phosphate [extracellular space] + 2 phosphate [cytosol] <=> D-Glucose 6-phosphate [cytosol] + 2 phosphate [extracellular space]. Glucose-6-phosphate transport via phosphate antiport, encoded by g.2556.peg.3581.
- D-Galactarate [extracellular space] + H+ [extracellular space] <=> D-Galactarate [cytosol] + H+ [cytosol]. galactarate transport in via proton symport, encoded by (g.2556.peg.2801 or g.2556.peg.3557) or g.2556.peg.3557.
- D-Galactonate [extracellular space] + H+ [extracellular space] <=> D-Galactonate [cytosol] + H+ [cytosol]. D-galactonate transport via proton symport, reversible, encoded by g.2556.peg.4961 or g.2556.peg.3679 or g.2556.peg.4348.
- galactitol [extracellular space] + Phosphoenolpyruvate [cytosol] => Galactitol 1-phosphate [cytosol] + pyruvate [cytosol]. Galactitol transport via PEP:Pyr PTS, encoded by g.2556.peg.1375 and unknown gene and g.2556.peg.1847 and g.2556.peg.1000 and (g.2556.peg.2217 or g.2556.peg.4737 or g.2556.peg.2893 or g.2556.peg.4727).
- D-Galacturonate [cytosol] + H+ [cytosol] <=> D-Galacturonate [extracellular space] + H+ [extracellular space]. galacturonate transport in via proton symport, encoded by g.2556.peg.2700.
- ATP [cytosol] + D-Galactose [extracellular space] + H2O [cytosol] => ADP [cytosol] + D-Galactose [cytosol] + H+ [cytosol] + phosphate [cytosol]. D-galactose transport via ABC system (EC 3.6.3.17), encoded by g.2556.peg.1703 and g.2556.peg.1769 and g.2556.peg.1885.
- D-Galactose [extracellular space] + 2 H+ [extracellular space] <=> D-Galactose [cytosol] + 2 H+ [cytosol]. D-Galactose Transport via Proton Symport, encoded by g.2556.peg.2188 or g.2556.peg.2460.
- D-Glucosamine [extracellular space] + Phosphoenolpyruvate [cytosol] => D-Glucosamine 6-phosphate [cytosol] + pyruvate [cytosol]. D-glucosamine transport via PEP:Pyr PTS, encoded by (g.2556.peg.2893 or g.2556.peg.4727 or g.2556.peg.4737 or g.2556.peg.2217) and unknown gene.
- gamma-butyrobetaine [cytosol] => gamma-butyrobetaine [extracellular space]. gamma-butyrobetaine transport, no gene assigned.
- glycolaldehyde [extracellular space] <=> glycolaldehyde [cytosol]. Glycoaldehydye reversible transport, no gene assigned.
- D-gluconate [extracellular space] + H+ [extracellular space] <=> D-gluconate [cytosol] + H+ [cytosol]. D-gluconate transport via proton symport, reversible, encoded by g.2556.peg.3226.
- D-glucarate(2-) [extracellular space] + H+ [extracellular space] <=> D-glucarate(2-) [cytosol] + H+ [cytosol]. glucarate transport in via proton symport, encoded by (g.2556.peg.3557 or g.2556.peg.2801) or g.2556.peg.3557.
- D-glucuronate [extracellular space] + H+ [extracellular space] <=> D-glucuronate [cytosol] + H+ [cytosol]. glucuronate transport in via proton symport, encoded by g.2556.peg.2700.
- ATP [cytosol] + D-glucose [extracellular space] + H2O [cytosol] => ADP [cytosol] + D-glucose [cytosol] + H+ [cytosol] + phosphate [cytosol]. D-glucose transport via ABC system (EC 3.6.3.17), encoded by g.2556.peg.757 or g.2556.peg.105.
- D-glucose [extracellular space] + Phosphoenolpyruvate [cytosol] => D-Glucose 6-phosphate [cytosol] + pyruvate [cytosol]. D-glucose transport via PEP:Pyr PTS, encoded by (g.2556.peg.36 and g.2556.peg.36 and g.2556.peg.2634) or (unknown gene and g.2556.peg.2634 and g.2556.peg.36 and (g.2556.peg.2217 or g.2556.peg.4737 or g.2556.peg.2893 or g.2556.peg.4727) and g.2556.peg.36) or (g.2556.peg.1107 and g.2556.peg.1107).
- ATP [cytosol] + L-glutamine [extracellular space] + H2O [cytosol] => ADP [cytosol] + L-glutamine [cytosol] + H+ [cytosol] + phosphate [cytosol]. L-glutamine transport via ABC system (EC 3.6.3.21), encoded by unknown gene and g.2556.peg.5347 and g.2556.peg.5460.
- L-glutamine [extracellular space] + H+ [extracellular space] <=> L-glutamine [cytosol] + H+ [cytosol]. L-glutamine reversible transport via proton symport, no gene assigned.
- ATP [cytosol] + L-glutamate(1-) [extracellular space] + H2O [cytosol] => ADP [cytosol] + L-glutamate(1-) [cytosol] + H+ [cytosol] + phosphate [cytosol]. L-glutamate transport via ABC system (EC 3.6.3.21), encoded by (g.2556.peg.5517 or g.2556.peg.3207) and g.2556.peg.5098 and (g.2556.peg.3393 or g.2556.peg.5466) and (g.2556.peg.3993 or g.2556.peg.5418).
- 4-Aminobutanoate [cytosol] + L-glutamate(1-) [extracellular space] <=> 4-Aminobutanoate [extracellular space] + L-glutamate(1-) [cytosol]. 4-aminobutyrate/glutamate antiport, encoded by g.2556.peg.1554 or g.2556.peg.2370.
- 4-Aminobutanoate [extracellular space] + H+ [extracellular space] => 4-Aminobutanoate [cytosol] + H+ [cytosol]. 4-aminobutyrate reversible transport in via proton symport, irreversible, encoded by g.2556.peg.2349.
- L-glutamate(1-) [extracellular space] + H+ [extracellular space] <=> L-glutamate(1-) [cytosol] + H+ [cytosol]. L-glutamate transport via proton symport, reversible, encoded by g.2556.peg.4305.
- ATP [cytosol] + Glycyl-L-asparagine [extracellular space] + H2O [cytosol] => ADP [cytosol] + Glycyl-L-asparagine [cytosol] + H+ [cytosol] + phosphate [cytosol]. Glycyl-L-asparagine transport via ABC system, encoded by g.2556.peg.529 or g.2556.peg.188 or g.2556.peg.381 or g.2556.peg.3647 or (g.2556.peg.919 or g.2556.peg.3149).
- ATP [cytosol] + Glycyl-L-aspartate [extracellular space] + H2O [cytosol] => ADP [cytosol] + Glycyl-L-aspartate [cytosol] + H+ [cytosol] + phosphate [cytosol]. Glycyl-L-aspartate transport via ABC system, encoded by g.2556.peg.529 or g.2556.peg.188 or g.2556.peg.381 or g.2556.peg.3647 or (g.2556.peg.3149 or g.2556.peg.919).
- ATP [cytosol] + Glycerol 3-phosphate [extracellular space] + H2O [cytosol] => ADP [cytosol] + Glycerol 3-phosphate [cytosol] + H+ [cytosol] + phosphate [cytosol]. sn-Glycerol 3-phosphate transport via ABC system (EC 3.6.3.20), encoded by g.2556.peg.3318 or g.2556.peg.3705 or g.2556.peg.3608 or g.2556.peg.3520.
- Glycerol 3-phosphate [extracellular space] + H+ [extracellular space] <=> Glycerol 3-phosphate [cytosol] + H+ [cytosol]. glycerol-3-phosphate transport in via proton symport, encoded by g.2556.peg.4786 or g.2556.peg.4965 or g.2556.peg.1567.
- glycolate [extracellular space] + H+ [extracellular space] <=> glycolate [cytosol] + H+ [cytosol]. glycolate transport via proton symport, reversible, encoded by g.2556.peg.2241.
- ATP [cytosol] + Gly-Cys [extracellular space] + H2O [cytosol] => ADP [cytosol] + Gly-Cys [cytosol] + H+ [cytosol] + phosphate [cytosol]. Gly-Cys ABC transporter, encoded by g.2556.peg.529 or g.2556.peg.188 or g.2556.peg.381 or g.2556.peg.3647 or (g.2556.peg.3149 or g.2556.peg.919).
- Glycerol [cytosol] <=> Glycerol [extracellular space]. Glycerol Transport via Channel, encoded by g.2556.peg.4827 or g.2556.peg.4999.
- ATP [cytosol] + Glycyl-L-glutamine [extracellular space] + H2O [cytosol] => ADP [cytosol] + Glycyl-L-glutamine [cytosol] + H+ [cytosol] + phosphate [cytosol]. Glycyl-L-glutamine transport via ABC system, encoded by g.2556.peg.529 or g.2556.peg.188 or g.2556.peg.381 or g.2556.peg.3647 or (g.2556.peg.919 or g.2556.peg.3149).
- ATP [cytosol] + Glycyl-L-glutamate [extracellular space] + H2O [cytosol] => ADP [cytosol] + Glycyl-L-glutamate [cytosol] + H+ [cytosol] + phosphate [cytosol]. Glycyl-L-glutamate transport via ABC system, encoded by g.2556.peg.529 or g.2556.peg.188 or g.2556.peg.381 or g.2556.peg.3647 or (g.2556.peg.3149 or g.2556.peg.919).
- Glycylleucine [extracellular space] + H+ [extracellular space] => Glycylleucine [cytosol] + H+ [cytosol]. Transport of Glycylleucine by the Apical Pept1 Amino Acid Transporters, encoded by g.2556.peg.529 or g.2556.peg.188 or g.2556.peg.381 or g.2556.peg.3647 or (g.2556.peg.919 or g.2556.peg.3149).
- ATP [cytosol] + Glycyl-L-methionine [extracellular space] + H2O [cytosol] => ADP [cytosol] + Glycyl-L-methionine [cytosol] + H+ [cytosol] + phosphate [cytosol]. Glycyl-L-methionine transport via ABC system, encoded by g.2556.peg.529 or g.2556.peg.188 or g.2556.peg.381 or g.2556.peg.3647 or (g.2556.peg.3149 or g.2556.peg.919).